CoA synthesis in Homo sapiens
Subsystem of blankName (saracardoso/Metabolic_Models), a genome-scale metabolic model of Homo sapiens. It holds 3 reactions and 1 gene.

1. Pyrophasphatase (Dephospho Coenzyme A, Extracellular)
   H2O + dephospho-CoA → AMP + 2 H+ + phosphopantetheine  (extracellular) Closed in the default model.

2. Phosphatase, Extracellular
   H2O + phosphopantetheine → Pi + pantetheine  (extracellular) Closed in the default model.

3. Phosphopantothenate-Cysteine Ligase, EC 3.1.3.4
   ATP + cysteine + D-4-phosphopantothenate → (R)-4-phosphopantothenoyl-cysteine + AMP + H+ + PPi  (cytosol)
   Genes: PPCS